A KEGG organism pathway
Organism: Streptomyces sp. RPA4-2 (Prokaryotes > Bacteria > Actinomycetota > Streptomyces)
Projected from a reference pathway through KEGG orthologs, so not all of it need apply to this organism.

Reaction sequence 1
1. Acetyl-CoA <=> Acetyl phosphate. Acetyl-CoA + Orthophosphate <=> CoA + Acetyl phosphate (R00230, EC 2.3.1.8). Catalysed by phosphate acetyltransferase: pta (HEP85_27630).
2. Acetyl phosphate <=> Acetate. ATP + Acetate <=> ADP + Acetyl phosphate (R00315, EC 2.7.2.1). Catalysed by acetate kinase: HEP85_27625.

Reaction sequence 2 (genes listed for only part of it)
1. Acetyl-CoA => Pyruvate. 2 Reduced ferredoxin + Acetyl-CoA + CO2 + 2 H+ <=> 2 Oxidized ferredoxin + Pyruvate + CoA (R01196, EC 1.2.7.11). Catalysed by 2-oxoglutarate/2-oxoacid ferredoxin oxidoreductase subunit alpha: HEP85_23630; 2-oxoglutarate/2-oxoacid ferredoxin oxidoreductase subunit beta: HEP85_23625.
2. Pyruvate => Phosphoenolpyruvate. ATP + Pyruvate + Orthophosphate <=> AMP + Phosphoenolpyruvate + Diphosphate (R00206, EC 2.7.9.1). Catalysed by pyruvate, orthophosphate dikinase: ppdK (HEP85_13730).
3. Phosphoenolpyruvate => Oxaloacetate. Orthophosphate + Oxaloacetate <=> H2O + Phosphoenolpyruvate + CO2 (R00345, EC 4.1.1.31). Catalysed by phosphoenolpyruvate carboxylase: ppc (HEP85_17315).
* Alternative to steps 2-3: Pyruvate => Oxaloacetate. ATP + Pyruvate + HCO3- <=> ADP + Orthophosphate + Oxaloacetate (R00344, EC 6.4.1.1). Catalysed by pyruvate carboxylase: HEP85_06265.
4. Oxaloacetate => (S)-Malate. (S)-Malate + NAD+ <=> Oxaloacetate + NADH + H+ (R00342, EC 1.1.1.37). Catalysed by malate dehydrogenase: HEP85_24565.
5. (S)-Malate <=> Fumarate. (S)-Malate <=> Fumarate + H2O (R01082, EC 4.2.1.2). Catalysed by fumarate hydratase, class I: HEP85_25815; fumarate hydratase, class II: HEP85_25795, fumC (HEP85_34460).
6. Fumarate <=> Succinate. Quinone + Succinate <=> Hydroquinone + Fumarate (R02164, EC 1.3.5.1). Catalysed by succinate dehydrogenase flavoprotein subunit: HEP85_06000, sdhA (HEP85_24775), HEP85_25940, HEP85_34165, HEP85_37305; succinate dehydrogenase iron-sulfur subunit: HEP85_24770, HEP85_25935, HEP85_34170; succinate dehydrogenase cytochrome b subunit: sdhC (HEP85_24785), HEP85_34160; succinate dehydrogenase membrane anchor subunit: HEP85_24780.
7. Succinate => Succinyl-CoA. ATP + Succinate + CoA <=> ADP + Orthophosphate + Succinyl-CoA (R00405, EC 6.2.1.5). Catalysed by succinyl-CoA synthetase alpha subunit: sucD (HEP85_24510), sucD (HEP85_32330); succinyl-CoA synthetase beta subunit: sucC (HEP85_24505), sucC (HEP85_32325).
8. Succinyl-CoA => 2-Oxoglutarate. 2 Reduced ferredoxin + Succinyl-CoA + CO2 + 2 H+ <=> 2 Oxidized ferredoxin + 2-Oxoglutarate + CoA (R01197, EC 1.2.7.11, 1.2.7.3). Catalysed by 2-oxoglutarate/2-oxoacid ferredoxin oxidoreductase subunit alpha: HEP85_23630; 2-oxoglutarate/2-oxoacid ferredoxin oxidoreductase subunit beta: HEP85_23625.
9. 2-Oxoglutarate => Isocitrate. Isocitrate + NADP+ <=> 2-Oxoglutarate + CO2 + NADPH + H+ (R00267, EC 1.1.1.42). Catalysed by isocitrate dehydrogenase: HEP85_33740.
10. Isocitrate => cis-Aconitate. Isocitrate <=> cis-Aconitate + H2O (R01900, EC 4.2.1.3). Catalysed by aconitate hydratase A / 2-methylisocitrate dehydratase: acnA (HEP85_30060).
11. cis-Aconitate => Citrate. Citrate <=> cis-Aconitate + H2O (R01325, EC 4.2.1.3). Catalysed by aconitate hydratase A / 2-methylisocitrate dehydratase: acnA.
12. Citrate => (3S)-Citryl-CoA. Reaction R01322. No gene is listed for this step.
13. (3S)-Citryl-CoA => Oxaloacetate + Acetyl-CoA. Reaction R00354. No gene is listed for this step.

Further reactions
* (S)-Methylmalonyl-CoA => (R)-Methylmalonyl-CoA. (R)-Methylmalonyl-CoA <=> (S)-Methylmalonyl-CoA (R02765, EC 5.1.99.1). Catalysed by methylmalonyl-CoA/ethylmalonyl-CoA epimerase: mce (HEP85_27520).
* (R)-Methylmalonyl-CoA <=> Succinyl-CoA (R00833, EC 5.4.99.2). Catalysed by methylmalonyl-CoA mutase: HEP85_03415, scpA (HEP85_03420); methylmalonyl-CoA mutase, N-terminal domain: HEP85_24860.
* Acetoacetyl-CoA => Acetyl-CoA. 2 Acetyl-CoA <=> CoA + Acetoacetyl-CoA (R00238, EC 2.3.1.9). Catalysed by acetyl-CoA C-acetyltransferase: HEP85_04455, HEP85_17070, HEP85_27525, HEP85_33225.
* 10-Formyltetrahydrofolate => 5,10-Methenyltetrahydrofolate. 5,10-Methenyltetrahydrofolate + H2O <=> 10-Formyltetrahydrofolate + H+ (R01655, EC 3.5.4.9). Catalysed by methylenetetrahydrofolate dehydrogenase (NADP+) / methenyltetrahydrofolate cyclohydrolase: HEP85_24545, HEP85_37240.
* 5,10-Methenyltetrahydrofolate => 5,10-Methylenetetrahydrofolate. 5,10-Methylenetetrahydrofolate + NADP+ <=> 5,10-Methenyltetrahydrofolate + NADPH (R01220, EC 1.5.1.5). Catalysed by methylenetetrahydrofolate dehydrogenase (NADP+) / methenyltetrahydrofolate cyclohydrolase: HEP85_24545, HEP85_37240.
* 5,10-Methylenetetrahydrofolate => 5-Methyltetrahydrofolate. 5-Methyltetrahydrofolate + NAD+ <=> 5,10-Methylenetetrahydrofolate + NADH + H+ (R07168, EC 1.5.1.54). Catalysed by methylenetetrahydrofolate reductase (NADH): metF (HEP85_11795), HEP85_37285.
* Acetate => Acetyl-CoA. ATP + Acetate + CoA <=> AMP + Diphosphate + Acetyl-CoA (R00235, EC 6.2.1.1). Catalysed by acetyl-CoA synthetase: HEP85_31030.

The pathway described above: Carbon fixation pathways in prokaryotes - Streptomyces sp. RPA4-2
KEGG pathway srpz00720
Class: Metabolism > Energy metabolism

Modules complete in this genome
* Phosphate acetyltransferase-acetate kinase pathway, acetyl-CoA => acetate (M00579)
